# Cardiolipin Biosynthesis CL(8:0/13:0/a-17:0/22:0) (SMP0228710)

Organism: Homo sapiens
Category: Metabolite Pathway / Metabolic

## Summary
Cardiolipin (CL) is an important component of the inner mitochondrial membrane where it constitutes about 20% of the total lipid composition. It is essential for the optimal function of numerous enzymes that are involved in mitochondrial energy metabolism (Wikipedia). Cardiolipin biosynthesis occurs mainly in the mitochondria, but there also exists an alternative synthesis route for CDP-diacylglycerol that takes place in the endoplasmic reticulum. This second route may supplement this pathway. All membrane-localized enzymes are coloured dark green in the image. First, dihydroxyacetone phosphate (or glycerone phosphate) from glycolysis is used by the cytosolic enzyme glycerol-3-phosphate dehydrogenase [NAD(+)] to synthesize sn-glycerol 3-phosphate. Second, the mitochondrial outer membrane enzyme glycerol-3-phosphate acyltransferase esterifies an acyl-group to the sn-1 position of sn-glycerol 3-phosphate to form 1-acyl-sn-glycerol 3-phosphate (lysophosphatidic acid or LPA). Third, the enzyme 1-acyl-sn-glycerol-3-phosphate acyltransferase converts LPA into phosphatidic acid (PA or 1,2-diacyl-sn-glycerol 3-phosphate) by esterifying an acyl-group to the sn-2 position of the glycerol backbone. PA is then transferred to the inner mitochondrial membrane to continue cardiolipin synthesis. Fourth, magnesium-dependent phosphatidate cytidylyltransferase catalyzes the conversion of PA into CDP-diacylglycerol. Fifth, CDP-diacylglycerol--glycerol-3-phosphate 3-phosphatidyltransferase synthesizes phosphatidylglycerophosphate (PGP). Sixth, phosphatidylglycerophosphatase and protein-tyrosine phosphatase dephosphorylates PGP to form phosphatidylglycerol (PG). Last, cardiolipin synthase catalyzes the synthesis of cardiolipin by transferring a phosphatidyl group from a second CDP-diacylglycerol to PG. It requires a divalent metal cation cofactor.

## Proteins
Glycerol-3-phosphate dehydrogenase [NAD(+)], cytoplasmic (GPD1, P21695); 1-Acyl-sn-glycerol-3-phosphate acyltransferase epsilon (AGPAT5, Q9NUQ2); Phosphatidate cytidylyltransferase 2 (CDS2, O95674); CDP-diacylglycerol--glycerol-3-phosphate 3-phosphatidyltransferase, mitochondrial (PGS1, Q32NB8); Phosphatidylglycerophosphatase and protein-tyrosine phosphatase 1 (PTPMT1, Q8WUK0); Cardiolipin synthase (CRLS1, Q9UJA2); Glycerol-3-phosphate acyltransferase

## Genes in the diagram
GPAM

## Metabolites
Coenzyme A; Cytidine monophosphate; Cytidine triphosphate; Dihydroxyacetone phosphate; Glycerol 3-phosphate; Hydrogen Ion; LysoPA(8:0/0:0); NAD; NADH; Octanoyl-CoA; PA(8:0/13:0); PG(16:0/16:0); Phosphate; Pyrophosphate; Tridecanoyl-CoA; Water

## Reactions among these elements
1. Dihydroxyacetone phosphate + NADH => Glycerol 3-phosphate + NAD; catalyst: Glycerol-3-phosphate dehydrogenase [NAD(+)], cytoplasmic (GPD1)
2. Octanoyl-CoA + Glycerol 3-phosphate => Coenzyme A + LysoPA(8:0/0:0); catalyst: Glycerol-3-phosphate acyltransferase (GPAM)
3. LysoPA(8:0/0:0) + Tridecanoyl-CoA => Coenzyme A + PA(8:0/13:0); catalyst: 1-Acyl-sn-glycerol-3-phosphate acyltransferase epsilon

## References
PMID 16678169, PMID 21173190, PMID 22409430, PMID 16460752, PMID 24549054, PMID 7772607, PMID 14702039, PMID 17974005